Cardiolipin Biosynthesis CL(18:1(11Z)/22:5(7Z,10Z,13Z,16Z,19Z)/22:5(4Z,7Z,10Z,13Z,16Z)/18:2(9Z,12Z)) (SMP0028832, PW029709)

Organism: Homo sapiens
Category: Metabolic

Description:
Cardiolipin (CL) is an important component of the inner mitochondrial membrane where it constitutes about 20% of the total lipid composition. It is essential for the optimal function of numerous enzymes that are involved in mitochondrial energy metabolism. (Wikipedia) Cardiolipin biosynthesis occurs mainly in the mitochondria, but there also exists an alternative synthesis route for CDP-diacylglycerol that takes place in the endoplasmic reticulum. This second route may supplement this pathway. All membrane-localized enzymes are coloured dark green in the image. First, dihydroxyacetone phosphate (or glycerone phosphate) from glycolysis is used by the cytosolic enzyme glycerol-3-phosphate dehydrogenase [NAD(+)] to synthesize sn-glycerol 3-phosphate. Second, the mitochondrial outer membrane enzyme glycerol-3-phosphate acyltransferase esterifies an acyl-group to the sn-1 position of sn-glycerol 3-phosphate to form 1-acyl-sn-glycerol 3-phosphate (lysophosphatidic acid or LPA). Third, the enzyme 1-acyl-sn-glycerol-3-phosphate acyltransferase converts LPA into phosphatidic acid (PA or 1,2-diacyl-sn-glycerol 3-phosphate) by esterifying an acyl-group to the sn-2 position of the glycerol backbone. PA is then transferred to the inner mitochondrial membrane to continue cardiolipin synthesis. Fourth, magnesium-dependent phosphatidate cytidylyltransferase catalyzes the conversion of PA into CDP-diacylglycerol. Fifth, CDP-diacylglycerol--glycerol-3-phosphate 3-phosphatidyltransferase synthesizes phosphatidylglycerophosphate (PGP). Sixth, phosphatidylglycerophosphatase and protein-tyrosine phosphatase dephosphorylates PGP to form phosphatidylglycerol (PG). Last, cardiolipin synthase catalyzes the synthesis of cardiolipin by transferring a phosphatidyl group from a second CDP-diacylglycerol to PG. It requires a divalent metal cation cofactor.

Proteins:
Phosphatidate cytidylyltransferase 2 (CDS2, O95674); Cardiolipin synthase (CRLS1, Q9UJA2); CDP-diacylglycerol--glycerol-3-phosphate 3-phosphatidyltransferase, mitochondrial (PGS1, Q32NB8); Glycerol-3-phosphate acyltransferase 1, mitochondrial (GPAM, Q9HCL2); Glycerol-3-phosphate dehydrogenase [NAD(+)], cytoplasmic (GPD1, P21695); Phosphatidylglycerophosphatase and protein-tyrosine phosphatase 1 (PTPMT1, Q8WUK0); 1-acyl-sn-glycerol-3-phosphate acyltransferase epsilon (AGPAT5, Q9NUQ2)

Metabolites:
CDP-DG(18:1(11Z)/22:5(7Z,10Z,13Z,16Z,19Z)); CDP-DG(22:5(4Z,7Z,10Z,13Z,16Z)/18:2(9Z,12Z)); CL(18:1(11Z)/22:5(7Z,10Z,13Z,16Z,19Z)/22:5(4Z,7Z,10Z,13Z,16Z)/18:2(9Z,12Z)); Clupanodonoyl-CoA; Coenzyme A; Cytidine monophosphate; Cytidine triphosphate; Dihydroxyacetone phosphate; Glycerol 3-phosphate; Hydrogen Ion; LPA(18:1(11Z)/0:0); NAD; NADH; PA(18:1(11Z)/22:5(7Z,10Z,13Z,16Z,19Z)); PG(18:1(11Z)/22:5(7Z,10Z,13Z,16Z,19Z)); PGP(18:1(11Z)/22:5(7Z,10Z,13Z,16Z,19Z)); Phosphate; Pyrophosphate; Water; cis-Vaccenoyl-CoA

Steps:
1. NADH + Dihydroxyacetone phosphate + Hydrogen Ion => NAD + Glycerol 3-phosphate; catalysed by Glycerol-3-phosphate dehydrogenase [NAD(+)], cytoplasmic (GPD1)
2. Glycerol 3-phosphate + cis-Vaccenoyl-CoA => Coenzyme A + LPA(18:1(11Z)/0:0); catalysed by Glycerol-3-phosphate acyltransferase 1, mitochondrial (GPAM)
3. Clupanodonoyl-CoA + LPA(18:1(11Z)/0:0) => Coenzyme A + PA(18:1(11Z)/22:5(7Z,10Z,13Z,16Z,19Z)); catalysed by 1-acyl-sn-glycerol-3-phosphate acyltransferase epsilon (AGPAT5)
4. Cytidine triphosphate + PA(18:1(11Z)/22:5(7Z,10Z,13Z,16Z,19Z)) => CDP-DG(18:1(11Z)/22:5(7Z,10Z,13Z,16Z,19Z)) + Pyrophosphate; catalysed by Phosphatidate cytidylyltransferase 2 (CDS2); EC 2.7.7.41
5. CDP-DG(18:1(11Z)/22:5(7Z,10Z,13Z,16Z,19Z)) + Glycerol 3-phosphate => Cytidine monophosphate + PGP(18:1(11Z)/22:5(7Z,10Z,13Z,16Z,19Z)); catalysed by CDP-diacylglycerol--glycerol-3-phosphate 3-phosphatidyltransferase, mitochondrial (PGS1); EC 2.7.8.5
6. Water + PGP(18:1(11Z)/22:5(7Z,10Z,13Z,16Z,19Z)) => Phosphate + PG(18:1(11Z)/22:5(7Z,10Z,13Z,16Z,19Z)); catalysed by Phosphatidylglycerophosphatase and protein-tyrosine phosphatase 1 (PTPMT1)
7. CDP-DG(22:5(4Z,7Z,10Z,13Z,16Z)/18:2(9Z,12Z)) + PG(18:1(11Z)/22:5(7Z,10Z,13Z,16Z,19Z)) => Cytidine monophosphate + CL(18:1(11Z)/22:5(7Z,10Z,13Z,16Z,19Z)/22:5(4Z,7Z,10Z,13Z,16Z)/18:2(9Z,12Z)); catalysed by Cardiolipin synthase (CRLS1)

Linked pathways:
Glycolysis via Dihydroxyacetone phosphate

References:
PMID 16678169, PMID 21173190, PMID 22409430, PMID 18238778, PMID 16460752, PMID 24549054, PMID 7772607, PMID 14702039, PMID 17974005